Histidine metabolism - Methanocaldococcus lauensis SG7
KEGG pathway mesg00340
Organism: Methanocaldococcus lauensis SG7 (Prokaryotes > Archaea > Methanobacteriota > Methanocaldococcus)
The steps and any description are KEGG's general ones. This genome's genes are matched to them by orthology.
Class: Metabolism > Amino acid metabolism

Histidine biosynthesis, PRPP => histidine (module M00026, partly present):
Step 1: 5-Phospho-alpha-D-ribose 1-diphosphate <=> 1-(5-Phospho-D-ribosyl)-ATP. 1-(5-Phospho-D-ribosyl)-ATP + Diphosphate <=> ATP + 5-Phospho-alpha-D-ribose 1-diphosphate (R01071, EC 2.4.2.17). Catalysed by ATP phosphoribosyltransferase: hisG (MLAUSG7_0070).
Step 2: 1-(5-Phospho-D-ribosyl)-ATP => Phosphoribosyl-AMP. 1-(5-Phospho-D-ribosyl)-ATP + H2O <=> Phosphoribosyl-AMP + Diphosphate (R04035, EC 3.6.1.31). Catalysed by phosphoribosyl-ATP pyrophosphohydrolase: hisE (MLAUSG7_1468).
Step 3: Phosphoribosyl-AMP => 5-(5-Phospho-D-ribosylaminoformimino)-1-(5-phosphoribosyl)-imidazole-4-carboxamide. Phosphoribosyl-AMP + H2O <=> 5-(5-Phospho-D-ribosylaminoformimino)-1-(5-phosphoribosyl)-imidazole-4-carboxamide (R04037, EC 3.5.4.19). Catalysed by phosphoribosyl-AMP cyclohydrolase: hisI (MLAUSG7_0639).
Step 4: 5-(5-Phospho-D-ribosylaminoformimino)-1-(5-phosphoribosyl)-imidazole-4-carboxamide <=> N-(5'-Phospho-D-1'-ribulosylformimino)-5-amino-1-(5''-phospho-D-ribosyl)-4-imidazolecarboxamide (R04640, EC 5.3.1.16). Catalysed by phosphoribosylformimino-5-aminoimidazole carboxamide ribotide isomerase: MLAUSG7_1186, hisA (MLAUSG7_1339).
Step 5: N-(5'-Phospho-D-1'-ribulosylformimino)-5-amino-1-(5''-phospho-D-ribosyl)-4-imidazolecarboxamide => D-erythro-1-(Imidazol-4-yl)glycerol 3-phosphate. N-(5'-Phospho-D-1'-ribulosylformimino)-5-amino-1-(5''-phospho-D-ribosyl)-4-imidazolecarboxamide + L-Glutamine <=> D-erythro-1-(Imidazol-4-yl)glycerol 3-phosphate + 1-(5'-Phosphoribosyl)-5-amino-4-imidazolecarboxamide + L-Glutamate (R04558, EC 4.3.2.10). Catalysed by imidazole glycerol-phosphate synthase subunit HisF: hisF (MLAUSG7_0706); imidazole glycerol-phosphate synthase subunit HisH: hisH (MLAUSG7_0112).
Step 6: D-erythro-1-(Imidazol-4-yl)glycerol 3-phosphate => 3-(Imidazol-4-yl)-2-oxopropyl phosphate. D-erythro-1-(Imidazol-4-yl)glycerol 3-phosphate <=> 3-(Imidazol-4-yl)-2-oxopropyl phosphate + H2O (R03457, EC 4.2.1.19). Catalysed by imidazoleglycerol-phosphate dehydratase: hisB (MLAUSG7_0628).
Step 7: 3-(Imidazol-4-yl)-2-oxopropyl phosphate <=> L-Histidinol phosphate. L-Histidinol phosphate + 2-Oxoglutarate <=> 3-(Imidazol-4-yl)-2-oxopropyl phosphate + L-Glutamate (R03243, EC 2.6.1.9). Catalysed by histidinol-phosphate aminotransferase: hisC (MLAUSG7_0168).
Step 8: L-Histidinol phosphate => L-Histidinol. Reaction R03013. No gene is listed for this step.
Step 9: L-Histidinol => L-Histidinal. L-Histidinol + NAD+ <=> L-Histidinal + NADH + H+ (R03012, EC 1.1.1.23). Catalysed by histidinol dehydrogenase: hisD (MLAUSG7_1233).
Step 10: L-Histidinal => L-Histidine. L-Histidinal + H2O + NAD+ <=> L-Histidine + NADH + H+ (R01163, EC 1.1.1.23). Catalysed by histidinol dehydrogenase: hisD.

Compounds on the reference map, across all species:
L-Glutamate; 2-Oxoglutarate; L-Aspartate; 5-Phospho-alpha-D-ribose 1-diphosphate; L-Histidine; Carnosine; Histamine; N-Formimino-L-glutamate; Urocanate; L-Histidinol; N-Formyl-L-aspartate; N-Formyl-L-glutamate; L-Histidinol phosphate; N(pi)-Methyl-L-histidine; beta-Alanyl-N(pi)-methyl-L-histidine; 3-(Imidazol-4-yl)-2-oxopropyl phosphate; L-Histidinal; 1-(5-Phospho-D-ribosyl)-ATP; Phosphoribosyl-AMP; Imidazole-4-acetate; Imidazol-5-yl-pyruvate; N-Formimino-L-aspartate; 4-Imidazolone-5-propanoate; 1-(5-Phosphoribosyl)imidazole-4-acetate; D-erythro-1-(Imidazol-4-yl)glycerol 3-phosphate; 1-(5'-Phosphoribosyl)-5-amino-4-imidazolecarboxamide; 5-(5-Phospho-D-ribosylaminoformimino)-1-(5-phosphoribosyl)-imidazole-4-carboxamide; N-(5'-Phospho-D-1'-ribulosylformimino)-5-amino-1-(5''-phospho-D-ribosyl)-4-imidazolecarboxamide; N-Methylhistamine; Imidazole-4-acetaldehyde; (1-Ribosylimidazole)-4-acetate; 4-Imidazolone-5-acetate; 4-(beta-Acetylaminoethyl)imidazole; Hydantoin-5-propionate; Imidazole lactate; Ergothioneine; Thiourocanic acid; 4-Oxoglutaramate; Hercynine; Methylimidazole acetaldehyde; Methylimidazoleacetic acid; N-Carbamyl-L-glutamate; Isoglutamine; Formylisoglutamine; Dihydrourocanate; S-(Hercyn-2-yl)-L-cysteine S-oxide; gamma-L-Glutamyl-S-(hercyn-2-yl)-L-cysteine S-oxide

Related pathways:
  Pentose phosphate pathway; Purine metabolism; Alanine, aspartate and glutamate metabolism
